1338.85 (emmamglass/PATHGENN): Lysine biosynthesis
Organism: Streptococcus intermedius
12 reactions and 16 genes.
The model file names no subsystems; reactions are grouped by the subsystem or pathway that their identifiers have in BiGG, VMH, KEGG or MetaCyc, so a group may be only a fragment of its pathway.
Gene identifiers with a prefix, such as lyz:DCE79_03525, appear to be sequence matches in KEGG and can belong to other species.

1. Acetyl-CoA:L-2,3,4,5-tetrahydrodipicolinate N2-acetyltransferase, EC 2.3.1.89
   Acetyl-CoA + tetrahydrodipicolinate + H2O <=> L-2-Acetamido-6-oxopimelate + CoA  (cytosol)
   Genes: lyz:DCE79_03525

2. Acetyl-L,L-diaminopimelate aminotransferase, EC 2.6.1.-
   N-acetyl-LL-2,6-diaminopimelate + 2-Oxoglutarate <=> L-Glutamate + L-2-Acetamido-6-oxopimelate  (cytosol)
   Genes: sib:SIR_0042

3. 2-Aminoadipic Aminotransferase, EC 2.6.1.39
   L-2-Aminoadipate + 2-Oxoglutarate <=> 2-Oxoadipate + L-Glutamate  (cytosol)
   Genes: cthd:CDO33_18285

4. Succinyl-Coa:2,3,4,5-Tetrahydropyridine-2,6-Dicarboxylate N-Succinyltransferase, EC 2.3.1.117
   Succinyl-CoA + H2O + tetrahydrodipicolinate <=> N-Succinyl-L-2-amino-6-oxopimelate + CoA  (cytosol)
   Genes: sie:SCIM_1515

5. N-Succinyl-LL-2,6-diaminoheptanedioate amidohydrolase, EC 3.5.1.18
   N-Succinyl-L-2,6-diaminopimelate + H2O <=> LL-2,6-Diaminopimelate + Succinate  (cytosol)
   Genes: stc:str1127 or lacy:A4V08_35160 or sie:SCIM_1255 or ptb:DER53_01595 or ssq:SSUD9_0793

6. N6-Acetyl-LL-2,6-diaminoheptanedioate amidohydrolase, EC 3.5.1.47
   N-acetyl-LL-2,6-diaminopimelate + H2O <=> LL-2,6-Diaminopimelate + Acetate  (cytosol)
   Genes: siu:SII_1675

7. LL-2,6-Diaminoheptanedioate 2-epimerase, EC 5.1.1.7
   LL-2,6-Diaminopimelate <=> meso-2,6-Diaminopimelate  (cytosol)

8. Udp-N-Acetylmuramoyl-L-Alanyl-D-Glutamate:(L)-Meso-2,6-Diaminoheptanedioate Gamma-Ligase (Adp-Forming), EC 6.3.2.13
   meso-2,6-Diaminopimelate + UDP-N-acetylmuramoyl-L-alanyl-D-glutamate + ATP => UDP-N-acetylmuramoyl-L-alanyl-D-gamma-glutamyl-meso-2-6-diaminopimelate + ADP + Phosphate + H+  (cytosol)
   Genes: smur:BWP33_05770

9. UDP-N-acetylmuramoyl-L-alanyl-D-glutamyl-meso-2,6-diaminopimeloyl-D-alanyl-D-alanine synthetase, EC 6.3.2.10, 6.3.2.15
   Ala-Ala + ATP + UDP-N-acetylmuramoyl-L-alanyl-D-gamma-glutamyl-meso-2-6-diaminopimelate <=> UDP-N-acetylmuramoyl-L-alanyl-D-glutamyl-6-carboxy-L-lysyl-D-alanyl- D-alanine + ADP + Phosphate + H+  (cytosol)
   Genes: sib:SIR_0430 or slac:SKTS_14590 or halk:CUU95_12670

10. DAP-decarboxylase, EC 4.1.1.20
   H+ + meso-2,6-Diaminopimelate => L-Lysine + CO2  (cytosol)
   Genes: siu:SII_0358

11. (S)-2,3,4,5-tetrahydropyridine-2,6-dicarboxylate:NAD(P)+ oxidoreductase, EC 1.3.1.26
   NAD + tetrahydrodipicolinate <=> Dihydrodipicolinate + NADH + H+  (cytosol)
   Genes: siu:SII_0495

12. (S)-2,3,4,5-tetrahydropyridine-2,6-dicarboxylate:NAD(P)+ oxidoreductase, EC 1.3.1.26
   NADP + tetrahydrodipicolinate <=> NADPH + H+ + Dihydrodipicolinate  (cytosol)
   Genes: siu:SII_0495